A KEGG organism pathway
Organism: Planktothrix pseudagardhii (Prokaryotes > Bacteria > Cyanobacteriota > Planktothrix) (part 2 of 7)
Derived from the reference map by orthology, which does not show that the pathway is active here.

Reaction sequence 10:
Step 1: L-Aspartate <=> 4-Phospho-L-aspartate. ATP + L-Aspartate <=> ADP + 4-Phospho-L-aspartate (R00480, EC 2.7.2.4). Catalysed by aspartate kinase: lysC (NO713_02166).
Step 2: 4-Phospho-L-aspartate <=> L-Aspartate 4-semialdehyde. L-Aspartate 4-semialdehyde + Orthophosphate + NADP+ <=> 4-Phospho-L-aspartate + NADPH + H+ (R02291, EC 1.2.1.11). Catalysed by aspartate-semialdehyde dehydrogenase: asd (NO713_04951).
Step 3: L-Aspartate 4-semialdehyde <=> (2S,4S)-4-Hydroxy-2,3,4,5-tetrahydrodipicolinate. L-Aspartate 4-semialdehyde + Pyruvate <=> (2S,4S)-4-Hydroxy-2,3,4,5-tetrahydrodipicolinate + H2O (R10147, EC 4.3.3.7). Catalysed by 4-hydroxy-tetrahydrodipicolinate synthase: dapA (NO713_04952).
Step 4: (2S,4S)-4-Hydroxy-2,3,4,5-tetrahydrodipicolinate <=> 2,3,4,5-Tetrahydrodipicolinate. 2,3,4,5-Tetrahydrodipicolinate + NAD+ + H2O <=> (2S,4S)-4-Hydroxy-2,3,4,5-tetrahydrodipicolinate + NADH + H+ (R04198, EC 1.17.1.8). Catalysed by 4-hydroxy-tetrahydrodipicolinate reductase: dapB (NO713_01336). Alternatively: 2,3,4,5-Tetrahydrodipicolinate + NADP+ + H2O <=> (2S,4S)-4-Hydroxy-2,3,4,5-tetrahydrodipicolinate + NADPH + H+ (R04199, EC 1.17.1.8). Catalysed by 4-hydroxy-tetrahydrodipicolinate reductase: dapB.
Step 5: 2,3,4,5-Tetrahydrodipicolinate <=> LL-2,6-Diaminoheptanedioate. LL-2,6-Diaminoheptanedioate + 2-Oxoglutarate <=> 2,3,4,5-Tetrahydrodipicolinate + L-Glutamate + H2O (R07613, EC 2.6.1.83). Catalysed by LL-diaminopimelate aminotransferase: dapL (NO713_02780), dapL1 (NO713_04774).
Step 6: LL-2,6-Diaminoheptanedioate <=> meso-2,6-Diaminoheptanedioate (R02735, EC 5.1.1.7). Catalysed by diaminopimelate epimerase: dapF (NO713_02154).
Step 7: meso-2,6-Diaminoheptanedioate <=> L-Lysine. meso-2,6-Diaminoheptanedioate <=> L-Lysine + CO2 (R00451, EC 4.1.1.20). Catalysed by diaminopimelate decarboxylase: lysA (NO713_00256).

Reaction sequence 11:
Step 1: GTP <=> Formamidopyrimidine nucleoside triphosphate. GTP + H2O <=> Formamidopyrimidine nucleoside triphosphate (R00428, EC 3.5.4.16). Catalysed by GTP cyclohydrolase IA: folE1 (NO713_05622).
Step 2: Formamidopyrimidine nucleoside triphosphate <=> 2,5-Diaminopyrimidine nucleoside triphosphate. Formamidopyrimidine nucleoside triphosphate + H2O <=> 2,5-Diaminopyrimidine nucleoside triphosphate + Formate (R05046, EC 3.5.4.16). Catalysed by GTP cyclohydrolase IA: folE1.
Step 3: 2,5-Diaminopyrimidine nucleoside triphosphate <=> 2,5-Diamino-6-(5'-triphosphoryl-3',4'-trihydroxy-2'-oxopentyl)-amino-4-oxopyrimidine (R05048, EC 3.5.4.16). Catalysed by GTP cyclohydrolase IA: folE1.
Step 4: 2,5-Diamino-6-(5'-triphosphoryl-3',4'-trihydroxy-2'-oxopentyl)-amino-4-oxopyrimidine <=> 7,8-Dihydroneopterin 3'-triphosphate. 7,8-Dihydroneopterin 3'-triphosphate + H2O <=> 2,5-Diamino-6-(5'-triphosphoryl-3',4'-trihydroxy-2'-oxopentyl)-amino-4-oxopyrimidine (R04639, EC 3.5.4.16). Catalysed by GTP cyclohydrolase IA: folE1.
Step 5: 7,8-Dihydroneopterin 3'-triphosphate <=> 6-Carboxy-5,6,7,8-tetrahydropterin. 7,8-Dihydroneopterin 3'-triphosphate + H2O <=> 6-Carboxy-5,6,7,8-tetrahydropterin + Acetaldehyde + Triphosphate (R09959, EC 4.1.2.50). Catalysed by 6-pyruvoyltetrahydropterin/6-carboxytetrahydropterin synthase: PTS (NO713_01979), queD (NO713_03115).
Step 6: 6-Carboxy-5,6,7,8-tetrahydropterin <=> 7-Carboxy-7-carbaguanine. 6-Carboxy-5,6,7,8-tetrahydropterin <=> 7-Carboxy-7-carbaguanine + Ammonia (R10002, EC 4.3.99.3). Catalysed by 7-carboxy-7-deazaguanine synthase: queE (NO713_03942).
Step 7: 7-Carboxy-7-carbaguanine <=> 7-Cyano-7-carbaguanine. 2 ATP + Ammonia + 7-Carboxy-7-carbaguanine <=> 2 AMP + 2 Diphosphate + 7-Cyano-7-carbaguanine (R09978, EC 6.3.4.20). Catalysed by 7-cyano-7-deazaguanine synthase: queC (NO713_03954).
Step 8: 7-Cyano-7-carbaguanine <=> 7-Aminomethyl-7-carbaguanine. 7-Aminomethyl-7-carbaguanine + 2 NADP+ <=> 7-Cyano-7-carbaguanine + 2 NADPH + 2 H+ (R07605, EC 1.7.1.13). Catalysed by 7-cyano-7-deazaguanine reductase: queF (NO713_04217).

Reaction sequence 12:
Step 1: Oxaloacetate + Acetyl-CoA <=> Citrate. Citrate + CoA <=> Acetyl-CoA + H2O + Oxaloacetate (R00351, EC 2.3.3.5). Catalysed by 2-methylcitrate synthase: gltA (NO713_04696).
Step 2: Citrate <=> Isocitrate. Citrate <=> cis-Aconitate + H2O (R01325, EC 4.2.1.3). Catalysed by aconitate hydratase 2 / 2-methylisocitrate dehydratase: acnB (NO713_04666). Then: Isocitrate <=> cis-Aconitate + H2O (R01900, EC 4.2.1.3). Catalysed by aconitate hydratase 2 / 2-methylisocitrate dehydratase: acnB. Alternatively: Citrate <=> Isocitrate (R01324, EC 4.2.1.3). Catalysed by aconitate hydratase 2 / 2-methylisocitrate dehydratase: acnB.
Step 3: Isocitrate <=> 2-Oxoglutarate. Isocitrate + NADP+ <=> Oxalosuccinate + NADPH + H+ (R01899, EC 1.1.1.42). Catalysed by isocitrate dehydrogenase: icd (NO713_03351). Then: Oxalosuccinate <=> 2-Oxoglutarate + CO2 (R00268, EC 1.1.1.42). Catalysed by isocitrate dehydrogenase: icd. Alternatively: Isocitrate + NADP+ <=> 2-Oxoglutarate + CO2 + NADPH + H+ (R00267, EC 1.1.1.42). Catalysed by isocitrate dehydrogenase: icd.

Reaction sequence 13:
Step 1: D-Fructose 6-phosphate <=> D-Glucosamine 6-phosphate. L-Glutamine + D-Fructose 6-phosphate <=> L-Glutamate + D-Glucosamine 6-phosphate (R00768, EC 2.6.1.16). Catalysed by glutamine---fructose-6-phosphate transaminase (isomerizing): glmS (NO713_00624), glmS (NO713_01707).
Step 2: D-Glucosamine 6-phosphate <=> alpha-D-Glucosamine 1-phosphate. alpha-D-Glucosamine 1-phosphate <=> D-Glucosamine 6-phosphate (R02060, EC 5.4.2.10). Catalysed by phosphoglucosamine mutase: glmM (NO713_05630).
Step 3: alpha-D-Glucosamine 1-phosphate <=> N-Acetyl-alpha-D-glucosamine 1-phosphate. Acetyl-CoA + alpha-D-Glucosamine 1-phosphate <=> CoA + N-Acetyl-alpha-D-glucosamine 1-phosphate (R05332, EC 2.3.1.157). Catalysed by bifunctional UDP-N-acetylglucosamine pyrophosphorylase / glucosamine-1-phosphate N-acetyltransferase: glmU (NO713_03649).
Step 4: N-Acetyl-alpha-D-glucosamine 1-phosphate <=> UDP-N-acetyl-alpha-D-glucosamine. UTP + N-Acetyl-alpha-D-glucosamine 1-phosphate <=> Diphosphate + UDP-N-acetyl-alpha-D-glucosamine (R00416, EC 2.7.7.23). Catalysed by bifunctional UDP-N-acetylglucosamine pyrophosphorylase / glucosamine-1-phosphate N-acetyltransferase: glmU.
Step 5: UDP-N-acetyl-alpha-D-glucosamine <=> UDP-N-acetyl-3-(1-carboxyvinyl)-D-glucosamine. Phosphoenolpyruvate + UDP-N-acetyl-alpha-D-glucosamine <=> UDP-N-acetyl-3-(1-carboxyvinyl)-D-glucosamine + Orthophosphate (R00660, EC 2.5.1.7). Catalysed by UDP-N-acetylglucosamine 1-carboxyvinyltransferase: murA (NO713_03048).
Step 6: UDP-N-acetyl-3-(1-carboxyvinyl)-D-glucosamine <=> UDP-N-acetylmuramate. UDP-N-acetylmuramate + NAD+ <=> UDP-N-acetyl-3-(1-carboxyvinyl)-D-glucosamine + NADH + H+ (R03191, EC 1.3.1.98). Catalysed by UDP-N-acetylmuramate dehydrogenase: murB (NO713_04958). Alternatively: UDP-N-acetylmuramate + NADP+ <=> UDP-N-acetyl-3-(1-carboxyvinyl)-D-glucosamine + NADPH + H+ (R03192, EC 1.3.1.98). Catalysed by UDP-N-acetylmuramate dehydrogenase: murB.

Reaction sequence 14:
Step 1: Chorismate <=> Anthranilate. Chorismate + Ammonia <=> Anthranilate + Pyruvate + H2O (R00985, EC 4.1.3.27). Catalysed by anthranilate synthase component I: trpE (NO713_04024); anthranilate synthase component II: trpG (NO713_00775). Alternatively: Chorismate + L-Glutamine <=> Anthranilate + Pyruvate + L-Glutamate (R00986, EC 4.1.3.27). Catalysed by anthranilate synthase component I: trpE; anthranilate synthase component II: trpG.
Step 2: Anthranilate <=> N-(5-Phospho-D-ribosyl)anthranilate. N-(5-Phospho-D-ribosyl)anthranilate + Diphosphate <=> Anthranilate + 5-Phospho-alpha-D-ribose 1-diphosphate (R01073, EC 2.4.2.18). Catalysed by anthranilate phosphoribosyltransferase: trpD (NO713_01238).
Step 3: N-(5-Phospho-D-ribosyl)anthranilate <=> 1-(2-Carboxyphenylamino)-1-deoxy-D-ribulose 5-phosphate (R03509, EC 5.3.1.24). Catalysed by phosphoribosylanthranilate isomerase: trpF (NO713_04105).
Step 4: 1-(2-Carboxyphenylamino)-1-deoxy-D-ribulose 5-phosphate <=> Indoleglycerol phosphate. 1-(2-Carboxyphenylamino)-1-deoxy-D-ribulose 5-phosphate <=> Indoleglycerol phosphate + CO2 + H2O (R03508, EC 4.1.1.48). Catalysed by indole-3-glycerol phosphate synthase: trpC (NO713_05684).
Step 5: Indoleglycerol phosphate <=> L-Tryptophan. L-Serine + Indoleglycerol phosphate <=> L-Tryptophan + D-Glyceraldehyde 3-phosphate + H2O (R02722, EC 4.2.1.20). Catalysed by tryptophan synthase alpha chain: trpA (NO713_04854); tryptophan synthase beta chain: trpB1 (NO713_01300).

Reaction sequence 15:
Step 1: L-Aspartate <=> 4-Phospho-L-aspartate. Reaction R00480 (lysC), as in step 1 of reaction sequence 10.
Step 2: 4-Phospho-L-aspartate <=> L-Aspartate 4-semialdehyde. Reaction R02291 (asd), as in step 2 of reaction sequence 10.
Step 3: L-Aspartate 4-semialdehyde <=> L-Homoserine. L-Homoserine + NAD+ <=> L-Aspartate 4-semialdehyde + NADH + H+ (R01773, EC 1.1.1.3). Catalysed by homoserine dehydrogenase: hom (NO713_02156). Alternatively: L-Homoserine + NADP+ <=> L-Aspartate 4-semialdehyde + NADPH + H+ (R01775, EC 1.1.1.3). Catalysed by homoserine dehydrogenase: hom.
Step 4: L-Homoserine <=> O-Phospho-L-homoserine. ATP + L-Homoserine <=> ADP + O-Phospho-L-homoserine (R01771, EC 2.7.1.39). Catalysed by homoserine kinase: thrB (NO713_04609).
Step 5: O-Phospho-L-homoserine <=> L-Threonine. O-Phospho-L-homoserine + H2O <=> L-Threonine + Orthophosphate (R01466, EC 4.2.3.1). Catalysed by threonine synthase: thrC (NO713_04818), thrC (NO713_04956).

Reaction sequence 16:
Step 1: D-Glucose 1-phosphate <=> ADP-glucose. ATP + D-Glucose 1-phosphate <=> Diphosphate + ADP-glucose (R00948, EC 2.7.7.27). Catalysed by glucose-1-phosphate adenylyltransferase: glgC (NO713_03445).
Step 2: ADP-glucose <=> Amylose. ADP-glucose + Amylose <=> ADP + Amylose (R02421, EC 2.4.1.21). Catalysed by starch synthase: glgA1 (NO713_00663), glgA1 (NO713_04917).
Step 3: Amylose <=> Starch (R02110, EC 2.4.1.18). Catalysed by 1,4-alpha-glucan branching enzyme: glgB (NO713_04165), treZ (NO713_05704); 1,4-alpha-glucan branching enzyme: NO713_05251.
Step 4: Starch <=> Maltodextrin. Starch + n H2O <=> (n+1) Maltodextrin (R11261, EC 3.2.1.68). Catalysed by isoamylase: glgX (NO713_03199), glgX (NO713_04197).
Step 5: Maltodextrin <=> 1-alpha-D-[(1->4)-alpha-D-Glucosyl](n-1)-alpha-D-glucopyranoside (R01824, EC 5.4.99.15). Catalysed by (1->4)-alpha-D-glucan 1-alpha-D-glucosylmutase: treY (NO713_03851).
Step 6: 1-alpha-D-[(1->4)-alpha-D-Glucosyl](n-1)-alpha-D-glucopyranoside <=> alpha,alpha-Trehalose. 1-alpha-D-[(1->4)-alpha-D-Glucosyl](n-1)-alpha-D-glucopyranoside + H2O <=> alpha,alpha-Trehalose + Maltodextrin (R11256, EC 3.2.1.141). Catalysed by maltooligosyltrehalose trehalohydrolase: treZ (NO713_03838).

Reaction sequence 17 (genes listed for only part of it):
Step 1: AMP <=> IMP. Reaction R00181. No gene is listed for this step.
Step 2: IMP <=> Inosine. IMP + H2O <=> Inosine + Orthophosphate (R01126, EC 3.1.3.5). Catalysed by 5'/3'-nucleotidase: NO713_02464, surE (NO713_02762); 5'-nucleotidase / UDP-sugar diphosphatase: yfkN (NO713_03375).
Step 3: From the substrate of step 1: AMP <=> Adenosine. AMP + H2O <=> Adenosine + Orthophosphate (R00183, EC 3.1.3.5). Catalysed by 5'/3'-nucleotidase: NO713_02464, surE; 5'-nucleotidase / UDP-sugar diphosphatase: yfkN.
Step 4: Adenosine <=> Inosine. Adenosine + H2O <=> Inosine + Ammonia (R01560, EC 3.5.4.4). Catalysed by adenosine deaminase: NO713_05031; purine-nucleoside/S-methyl-5'-thioadenosine phosphorylase / adenosine deaminase: NO713_01486.
Step 5: Inosine <=> Hypoxanthine. Inosine + Orthophosphate <=> Hypoxanthine + alpha-D-Ribose 1-phosphate (R01863, EC 2.4.2.1). Catalysed by purine-nucleoside/S-methyl-5'-thioadenosine phosphorylase / adenosine deaminase: NO713_01486.
Step 6: Hypoxanthine <=> Xanthine. Hypoxanthine + NAD+ + H2O <=> Xanthine + NADH + H+ (R01768, EC 1.17.1.4). Catalysed by xanthine dehydrogenase small subunit: XDH1 (NO713_04578); xanthine dehydrogenase large subunit: XDH (NO713_04579).
Step 7: Xanthine <=> Urate. Xanthine + NAD+ + H2O <=> Urate + NADH + H+ (R02103, EC 1.17.1.4). Catalysed by xanthine dehydrogenase small subunit: XDH1; xanthine dehydrogenase large subunit: XDH.

Reaction sequence 18:
Step 1: Ammonia <=> L-Glutamine. ATP + L-Glutamate + Ammonia <=> ADP + Orthophosphate + L-Glutamine (R00253, EC 6.3.1.2). Catalysed by glutamine synthetase: glnA (NO713_01443).
Step 2: L-Glutamine <=> Carbamoyl phosphate. 2 ATP + L-Glutamine + HCO3- + H2O <=> 2 ADP + Orthophosphate + L-Glutamate + Carbamoyl phosphate (R00575, EC 6.3.5.5). Catalysed by carbamoyl-phosphate synthase large subunit: carB (NO713_02323); carbamoyl-phosphate synthase small subunit: carA (NO713_01985).
Step 3: Carbamoyl phosphate <=> L-Citrulline. Carbamoyl phosphate + L-Ornithine <=> Orthophosphate + L-Citrulline (R01398, EC 2.1.3.3). Catalysed by ornithine carbamoyltransferase: argF (NO713_02735).
Step 4: L-Citrulline <=> N-(L-Arginino)succinate. ATP + L-Citrulline + L-Aspartate <=> AMP + Diphosphate + N-(L-Arginino)succinate (R01954, EC 6.3.4.5). Catalysed by argininosuccinate synthase: argG (NO713_01765).
Step 5: N-(L-Arginino)succinate <=> L-Arginine. N-(L-Arginino)succinate <=> Fumarate + L-Arginine (R01086, EC 4.3.2.1). Catalysed by argininosuccinate lyase: argH (NO713_00455).
Step 6: L-Arginine <=> CO2 + Ammonia. L-Arginine + 2 H2O <=> L-Ornithine + CO2 + 2 Ammonia (R13308, EC 3.5.3.27). Catalysed by arginine dihydrolase / ornithine cyclodeaminase: NO713_04583.

Reaction sequence 19:
Step 1: L-Glutamate <=> N-Acetyl-L-glutamate. Acetyl-CoA + L-Glutamate <=> CoA + N-Acetyl-L-glutamate (R00259, EC 2.3.1.1). Catalysed by amino-acid N-acetyltransferase: NO713_00129; glutamate N-acetyltransferase / amino-acid N-acetyltransferase: argJ1 (NO713_05255).
Step 2: N-Acetyl-L-glutamate <=> N-Acetyl-L-glutamate 5-phosphate. ATP + N-Acetyl-L-glutamate <=> ADP + N-Acetyl-L-glutamate 5-phosphate (R02649, EC 2.7.2.8). Catalysed by acetylglutamate kinase: argB (NO713_03662).
Step 3: N-Acetyl-L-glutamate 5-phosphate <=> N-Acetyl-L-glutamate 5-semialdehyde. N-Acetyl-L-glutamate 5-semialdehyde + Orthophosphate + NADP+ <=> N-Acetyl-L-glutamate 5-phosphate + NADPH + H+ (R03443, EC 1.2.1.38). Catalysed by N-acetyl-gamma-glutamyl-phosphate reductase: argC (NO713_00770).
Step 4: N-Acetyl-L-glutamate 5-semialdehyde <=> N-Acetylornithine. N-Acetylornithine + 2-Oxoglutarate <=> N-Acetyl-L-glutamate 5-semialdehyde + L-Glutamate (R02283, EC 2.6.1.11). Catalysed by acetylornithine/N-succinyldiaminopimelate aminotransferase: argD (NO713_00856).
Step 5: N-Acetylornithine <=> L-Ornithine. N-Acetylornithine + L-Glutamate <=> L-Ornithine + N-Acetyl-L-glutamate (R02282, EC 2.3.1.35). Catalysed by glutamate N-acetyltransferase / amino-acid N-acetyltransferase: argJ1.

Reaction sequence 20:
Step 1: IMP <=> Xanthosine 5'-phosphate. IMP + NAD+ + H2O <=> Xanthosine 5'-phosphate + NADH + H+ (R01130, EC 1.1.1.205). Catalysed by IMP dehydrogenase: NO713_05401.
Step 2: Xanthosine 5'-phosphate <=> GMP. ATP + Xanthosine 5'-phosphate + Ammonia <=> AMP + Diphosphate + GMP (R01230, EC 6.3.5.2). Catalysed by GMP synthase (glutamine-hydrolysing): yfeJ (NO713_00098), guaA (NO713_03410). Alternatively: ATP + Xanthosine 5'-phosphate + L-Glutamine + H2O <=> AMP + Diphosphate + GMP + L-Glutamate (R01231, EC 6.3.5.2). Catalysed by GMP synthase (glutamine-hydrolysing): yfeJ, guaA.
Step 3: GMP <=> GDP. ATP + GMP <=> ADP + GDP (R00332, EC 2.7.4.8). Catalysed by guanylate kinase: gmk (NO713_00361).
Step 4: GDP <=> GTP. ATP + GDP <=> ADP + GTP (R00330, EC 2.7.4.6). Catalysed by nucleoside-diphosphate kinase: ndk (NO713_04133).

Reaction sequence 21:
Step 1: UMP <=> UDP. ATP + UMP <=> ADP + UDP (R00158, EC 2.7.4.22). Catalysed by uridylate kinase: pyrH (NO713_01518).
Step 2: UDP <=> UTP. ATP + UDP <=> ADP + UTP (R00156, EC 2.7.4.6). Catalysed by nucleoside-diphosphate kinase: ndk.
Step 3: UTP <=> CTP. ATP + UTP + Ammonia <=> ADP + Orthophosphate + CTP (R00571, EC 6.3.4.2). Catalysed by CTP synthase: pyrG (NO713_05567). Alternatively: ATP + UTP + L-Glutamine + H2O <=> ADP + Orthophosphate + CTP + L-Glutamate (R00573, EC 6.3.4.2). Catalysed by CTP synthase: pyrG.
Step 4: CTP <=> CDP. ATP + CDP <=> ADP + CTP (R00570, EC 2.7.4.6). Catalysed by nucleoside-diphosphate kinase: ndk.

Reaction sequence 22:
Step 1: L-Aspartate <=> Iminoaspartate. L-Aspartate + Oxygen <=> Iminoaspartate + Hydrogen peroxide (R00481, EC 1.4.3.16). Catalysed by L-aspartate oxidase: nadB (NO713_05014).
Step 2: Iminoaspartate <=> Quinolinate. Quinolinate + 2 H2O + Orthophosphate <=> Iminoaspartate + Glycerone phosphate (R04292, EC 2.5.1.72). Catalysed by quinolinate synthase: nadA (NO713_02295).
Step 3: Quinolinate <=> Nicotinate D-ribonucleotide. Nicotinate D-ribonucleotide + Diphosphate + CO2 <=> Quinolinate + 5-Phospho-alpha-D-ribose 1-diphosphate (R03348, EC 2.4.2.19). Catalysed by nicotinate-nucleotide pyrophosphorylase (carboxylating): nadC (NO713_00268).
Step 4: Nicotinate D-ribonucleotide <=> Deamino-NAD+. ATP + Nicotinate D-ribonucleotide <=> Diphosphate + Deamino-NAD+ (R03005, EC 2.7.7.18). Catalysed by nicotinate-nucleotide adenylyltransferase: nadD (NO713_04014).
Step 5: Deamino-NAD+ <=> NAD+. ATP + Deamino-NAD+ + L-Glutamine + H2O <=> AMP + Diphosphate + NAD+ + L-Glutamate (R00257, EC 6.3.5.1). Catalysed by NAD+ synthase (glutamine-hydrolysing): nadE (NO713_00358).

Reaction sequence 23:
Step 1: L-Valine <=> 3-Methyl-2-oxobutanoic acid. Reaction R01214 (ilvE), as in step 5 of reaction sequence 4.
Step 2: 3-Methyl-2-oxobutanoic acid <=> 2-Dehydropantoate. 5,10-Methylenetetrahydrofolate + 3-Methyl-2-oxobutanoic acid + H2O <=> Tetrahydrofolate + 2-Dehydropantoate (R01226, EC 2.1.2.11). Catalysed by 3-methyl-2-oxobutanoate hydroxymethyltransferase: panB (NO713_01254).
Step 3: 2-Dehydropantoate <=> (R)-Pantoate. (R)-Pantoate + NADP+ <=> 2-Dehydropantoate + NADPH + H+ (R02472, EC 1.1.1.169). Catalysed by 2-dehydropantoate 2-reductase: NO713_03416.
Step 4: New starting compound: L-Aspartate <=> beta-Alanine. L-Aspartate <=> beta-Alanine + CO2 (R00489, EC 4.1.1.11). Catalysed by aspartate 1-decarboxylase: panD (NO713_00643).
Step 5: (R)-Pantoate + beta-Alanine <=> Pantothenate. ATP + (R)-Pantoate + beta-Alanine <=> AMP + Diphosphate + Pantothenate (R02473, EC 6.3.2.1). Catalysed by pantoate ligase / CMP/dCMP kinase: panC_cmk (NO713_03763).

Reaction sequence 24:
Step 1: Pantothenate <=> D-4'-Phosphopantothenate. ATP + Pantothenate <=> ADP + D-4'-Phosphopantothenate (R03018, EC 2.7.1.33). Catalysed by type III pantothenate kinase: coaX (NO713_02553).
Step 2: D-4'-Phosphopantothenate <=> (R)-4'-Phosphopantothenoyl-L-cysteine. CTP + D-4'-Phosphopantothenate + L-Cysteine <=> CMP + Diphosphate + (R)-4'-Phosphopantothenoyl-L-cysteine (R04231, EC 6.3.2.5). Catalysed by phosphopantothenoylcysteine decarboxylase / phosphopantothenate---cysteine ligase: coaBC (NO713_05491).
Step 3: (R)-4'-Phosphopantothenoyl-L-cysteine <=> Pantetheine 4'-phosphate. (R)-4'-Phosphopantothenoyl-L-cysteine <=> Pantetheine 4'-phosphate + CO2 (R03269, EC 4.1.1.36). Catalysed by phosphopantothenoylcysteine decarboxylase / phosphopantothenate---cysteine ligase: coaBC.
Step 4: Pantetheine 4'-phosphate <=> Dephospho-CoA. ATP + Pantetheine 4'-phosphate <=> Diphosphate + Dephospho-CoA (R03035, EC 2.7.7.3). Catalysed by pantetheine-phosphate adenylyltransferase: coaD (NO713_00475).
Step 5: Dephospho-CoA <=> CoA. ATP + Dephospho-CoA <=> ADP + CoA (R00130, EC 2.7.1.24). Catalysed by dephospho-CoA kinase: coaE (NO713_01206).

Reaction sequence 25:
Step 1: GTP <=> (8S)-3',8-Cyclo-7,8-dihydroguanosine 5'-triphosphate. GTP + S-Adenosyl-L-methionine + Reduced acceptor <=> (8S)-3',8-Cyclo-7,8-dihydroguanosine 5'-triphosphate + 5'-Deoxyadenosine + L-Methionine + Acceptor (R09394, EC 4.1.99.22). Catalysed by GTP 3',8-cyclase: moaA (NO713_03490).
Step 2: (8S)-3',8-Cyclo-7,8-dihydroguanosine 5'-triphosphate <=> Precursor Z. (8S)-3',8-Cyclo-7,8-dihydroguanosine 5'-triphosphate + H2O <=> Precursor Z + Diphosphate (R11372, EC 4.6.1.17). Catalysed by cyclic pyranopterin monophosphate synthase: moaC (NO713_04289).
Step 3: Precursor Z <=> Molybdopterin. Precursor Z + 2 Thiocarboxy-[sulfur-carrier protein] <=> Molybdopterin + 2 Sulfur-carrier protein (R09395, EC 2.8.1.12). Catalysed by molybdopterin synthase catalytic subunit: moaE (NO713_03761).
Step 4: Molybdopterin <=> Adenylated molybdopterin. ATP + Molybdopterin <=> Diphosphate + Adenylated molybdopterin (R09726, EC 2.7.7.75). Catalysed by molybdopterin adenylyltransferase: moaB (NO713_02833).
Step 5: Adenylated molybdopterin <=> Molybdoenzyme molybdenum cofactor. Adenylated molybdopterin + Molybdate <=> Molybdoenzyme molybdenum cofactor + AMP + H2O (R09735, EC 2.10.1.1). Catalysed by molybdopterin molybdotransferase: moeA (NO713_00848).

Reaction sequence 26:
Step 1: Pimeloyl-[acyl-carrier protein] <=> 8-Amino-7-oxononanoate. Pimeloyl-[acyl-carrier protein] + L-Alanine <=> 8-Amino-7-oxononanoate + Acyl-carrier protein + CO2 (R10124, EC 2.3.1.47). Catalysed by 8-amino-7-oxononanoate synthase: bioF (NO713_03968).
Step 2: New starting compound: Pimeloyl-CoA <=> 8-Amino-7-oxononanoate. Pimeloyl-CoA + L-Alanine <=> 8-Amino-7-oxononanoate + CoA + CO2 (R03210, EC 2.3.1.47). Catalysed by 8-amino-7-oxononanoate synthase: bioF.
Step 3: 8-Amino-7-oxononanoate <=> 8-Amino-7-(carboxyamino)nonanoate. 8-Amino-7-oxononanoate + Protein lysine + CO2 <=> 8-Amino-7-(carboxyamino)nonanoate + [Protein]-(S)-2-amino-6-oxohexanoate (R12935, EC 2.6.1.121). Catalysed by 8-amino-7-oxononanoate carboxylating dehydrogenase: NO713_05154.
Step 4: 8-Amino-7-(carboxyamino)nonanoate <=> Dethiobiotin. 8-Amino-7-(carboxyamino)nonanoate + ATP <=> Dethiobiotin + ADP + Orthophosphate (R12934, EC 6.3.3.3). Catalysed by dethiobiotin synthetase: bioD (NO713_02469).
Step 5: Dethiobiotin <=> Biotin. Dethiobiotin + Sulfur donor + 2 S-Adenosyl-L-methionine + 2 e- + 2 H+ <=> Biotin + 2 L-Methionine + 2 5'-Deoxyadenosine (R01078, EC 2.8.1.6). Catalysed by biotin synthase: bioB (NO713_04557).

Reaction sequence 27:
Step 1: IMP <=> N6-(1,2-Dicarboxyethyl)-AMP. GTP + IMP + L-Aspartate <=> GDP + Orthophosphate + N6-(1,2-Dicarboxyethyl)-AMP (R01135, EC 6.3.4.4). Catalysed by adenylosuccinate synthase: purA (NO713_05032).
Step 2: N6-(1,2-Dicarboxyethyl)-AMP <=> AMP. N6-(1,2-Dicarboxyethyl)-AMP <=> Fumarate + AMP (R01083, EC 4.3.2.2). Catalysed by adenylosuccinate lyase: purB.
Step 3: AMP <=> ADP. ATP + AMP <=> 2 ADP (R00127, EC 2.7.4.3). Catalysed by adenylate kinase: adk (NO713_03735), adk2 (NO713_05277).
Step 4: ADP <=> ATP. ATP + NDP <=> ADP + Nucleoside triphosphate (R00331, EC 2.7.4.6). Catalysed by nucleoside-diphosphate kinase: ndk.

Reaction sequence 28:
Step 1: Sulfate <=> Adenylyl sulfate. ATP + Sulfate <=> Diphosphate + Adenylyl sulfate (R00529, EC 2.7.7.4). Catalysed by sulfate adenylyltransferase: sat (NO713_02037).
Step 2: Adenylyl sulfate <=> 3'-Phosphoadenylyl sulfate. ATP + Adenylyl sulfate <=> ADP + 3'-Phosphoadenylyl sulfate (R00509, EC 2.7.1.25). Catalysed by adenylylsulfate kinase: cysC (NO713_02440).
Step 3: 3'-Phosphoadenylyl sulfate <=> Sulfite. Thioredoxin + 3'-Phosphoadenylyl sulfate <=> Thioredoxin disulfide + Sulfite + Adenosine 3',5'-bisphosphate (R02021, EC 1.8.4.8). Catalysed by phosphoadenosine phosphosulfate reductase: cysH (NO713_05535).
Step 4: Sulfite <=> Hydrogen sulfide. Hydrogen sulfide + 6 Oxidized ferredoxin + 3 H2O <=> Sulfite + 6 Reduced ferredoxin + 6 H+ (R00859, EC 1.8.7.1). Catalysed by sulfite reductase (ferredoxin): sir (NO713_05608).

Reaction sequence 29:
Step 1: Glycine + Lipoylprotein <=> [Protein]-S8-aminomethyldihydrolipoyllysine + CO2 (R03425, EC 1.4.4.2). Catalysed by glycine cleavage system P protein (glycine dehydrogenase): gcvP (NO713_04188).
Step 2: [Protein]-S8-aminomethyldihydrolipoyllysine + Tetrahydrofolate <=> Dihydrolipoylprotein + 5,10-Methylenetetrahydrofolate + Ammonia (R04125, EC 2.1.2.10). Catalysed by glycine cleavage system T protein (aminomethyltransferase): gcvT (NO713_02562).
Step 3: Dihydrolipoylprotein <=> Lipoylprotein. Dihydrolipoylprotein + NAD+ <=> Lipoylprotein + NADH + H+ (R03815, EC 1.8.1.4). Catalysed by dihydrolipoyl dehydrogenase: lpdA (NO713_02103).
Step 4: From the substrate of step 2: Glycine + Tetrahydrofolate <=> Ammonia + 5,10-Methylenetetrahydrofolate. Glycine + Tetrahydrofolate + NAD+ <=> 5,10-Methylenetetrahydrofolate + Ammonia + CO2 + NADH + H+ (R01221, EC 1.4.1.27). Catalysed by glycine cleavage system P protein (glycine dehydrogenase): gcvP; dihydrolipoyl dehydrogenase: lpdA; glycine cleavage system T protein (aminomethyltransferase): gcvT; glycine cleavage system H protein: gcvH (NO713_01275).

Reaction sequence 30:
Step 1: 3-Methyl-2-oxobutanoic acid + Acetyl-CoA <=> alpha-Isopropylmalate. alpha-Isopropylmalate + CoA <=> Acetyl-CoA + 3-Methyl-2-oxobutanoic acid + H2O (R01213, EC 2.3.3.13). Catalysed by 2-isopropylmalate synthase: leuA (NO713_00635), cimA (NO713_04136).
Step 2: alpha-Isopropylmalate => (2R,3S)-3-Isopropylmalate. alpha-Isopropylmalate <=> 2-Isopropylmaleate + H2O (R03968, EC 4.2.1.33). Catalysed by 3-isopropylmalate/(R)-2-methylmalate dehydratase large subunit: leuC (NO713_05078); 3-isopropylmalate/(R)-2-methylmalate dehydratase small subunit: leuD (NO713_05079). Then: (2R,3S)-3-Isopropylmalate <=> 2-Isopropylmaleate + H2O (R04001, EC 4.2.1.33). Catalysed by 3-isopropylmalate/(R)-2-methylmalate dehydratase large subunit: leuC; 3-isopropylmalate/(R)-2-methylmalate dehydratase small subunit: leuD.
Step 3: (2R,3S)-3-Isopropylmalate <=> 4-Methyl-2-oxopentanoate. (2R,3S)-3-Isopropylmalate + NAD+ <=> (2S)-2-Isopropyl-3-oxosuccinate + NADH + H+ (R04426, EC 1.1.1.85). Catalysed by 3-isopropylmalate dehydrogenase: leuB (NO713_04243). Then: 4-Methyl-2-oxopentanoate + CO2 <=> (2S)-2-Isopropyl-3-oxosuccinate (R01652). Non-enzymatic.

Reaction sequence 31 (genes listed for only part of it):
Step 1: Acetyl-CoA <=> Malonyl-CoA. ATP + Acetyl-CoA + HCO3- <=> ADP + Orthophosphate + Malonyl-CoA (R00742, EC 6.4.1.2). Catalysed by acetyl-CoA carboxylase, biotin carboxylase subunit: accC (NO713_01760); acetyl-CoA carboxylase carboxyl transferase subunit alpha: accA (NO713_05624); acetyl-CoA carboxylase carboxyl transferase subunit beta: accD (NO713_04749); acetyl-CoA carboxylase biotin carboxyl carrier protein: accB (NO713_03808).
Step 2: Malonyl-CoA <=> Malonyl-[acyl-carrier protein]. Malonyl-CoA + Acyl-carrier protein <=> CoA + Malonyl-[acyl-carrier protein] (R01626, EC 2.3.1.39). Catalysed by [acyl-carrier-protein] S-malonyltransferase: fabD (NO713_03690).
Step 3: From the substrate of step 1: Acetyl-CoA <=> Acetyl-[acyl-carrier protein]. Reaction R01624. No gene is listed for this step.
Step 4: Acetyl-[acyl-carrier protein] + Malonyl-[acyl-carrier protein] <=> Acetoacetyl-[acp]. Reaction R04355 (fabF, OXSM), as in step 1 of reaction sequence 1.
Alternative to steps 3-4: Acetyl-CoA + Malonyl-[acyl-carrier protein] <=> Acetoacetyl-[acp]. Acetyl-CoA + Malonyl-[acyl-carrier protein] <=> Acetoacetyl-[acp] + CoA + CO2 (R10707, EC 2.3.1.180). Catalysed by 3-oxoacyl-[acyl-carrier-protein] synthase III: fabH (NO713_00278), fabH (NO713_03691).

Reaction sequence 32:
Step 1: Pyruvate + Thiamin diphosphate => 2-(alpha-Hydroxyethyl)thiamine diphosphate. Pyruvate + Thiamin diphosphate <=> 2-(alpha-Hydroxyethyl)thiamine diphosphate + CO2 (R00014, EC 1.2.4.1, 2.2.1.6). Catalysed by pyruvate dehydrogenase E1 component subunit alpha: pdhA (NO713_05542); pyruvate dehydrogenase E1 component subunit beta: pdhB (NO713_03831); acetolactate synthase I/II/III large subunit: alsS, ilvY, ilvB; acetolactate synthase I/III small subunit: ilvH.
Step 2: 2-(alpha-Hydroxyethyl)thiamine diphosphate + Enzyme N6-(lipoyl)lysine <=> [Dihydrolipoyllysine-residue acetyltransferase] S-acetyldihydrolipoyllysine + Thiamin diphosphate (R03270, EC 1.2.4.1). Catalysed by pyruvate dehydrogenase E1 component subunit alpha: pdhA; pyruvate dehydrogenase E1 component subunit beta: pdhB.
Step 3: [Dihydrolipoyllysine-residue acetyltransferase] S-acetyldihydrolipoyllysine => Acetyl-CoA + Enzyme N6-(dihydrolipoyl)lysine. Acetyl-CoA + Enzyme N6-(dihydrolipoyl)lysine <=> CoA + [Dihydrolipoyllysine-residue acetyltransferase] S-acetyldihydrolipoyllysine (R02569, EC 2.3.1.12). Catalysed by pyruvate dehydrogenase E2 component (dihydrolipoyllysine-residue acetyltransferase): LTA2 (NO713_04574).
Alternative to steps 1-3: Pyruvate <=> Acetyl-CoA. Pyruvate + CoA + NAD+ <=> Acetyl-CoA + CO2 + NADH + H+ (R00209, EC 1.2.1.104). Catalysed by pyruvate dehydrogenase E1 component subunit alpha: pdhA; pyruvate dehydrogenase E1 component subunit beta: pdhB; dihydrolipoyl dehydrogenase: lpdA; pyruvate dehydrogenase E2 component (dihydrolipoyllysine-residue acetyltransferase): LTA2. Alternatively: 2 Reduced ferredoxin + Acetyl-CoA + CO2 + 2 H+ <=> 2 Oxidized ferredoxin + Pyruvate + CoA (R01196, EC 1.2.7.1). Catalysed by pyruvate-ferredoxin/flavodoxin oxidoreductase: nifJ (NO713_01711). Alternatively: Pyruvate + CoA + Oxidized flavodoxin <=> Acetyl-CoA + CO2 + Reduced flavodoxin (R10866, EC 1.2.8.1). Catalysed by pyruvate-ferredoxin/flavodoxin oxidoreductase: nifJ.
Step 4: Enzyme N6-(dihydrolipoyl)lysine <=> Enzyme N6-(lipoyl)lysine. Enzyme N6-(dihydrolipoyl)lysine + NAD+ <=> Enzyme N6-(lipoyl)lysine + NADH + H+ (R07618, EC 1.8.1.4). Catalysed by dihydrolipoyl dehydrogenase: lpdA.

Reaction sequence 33:
Step 1: D-Glucose 1-phosphate <=> dTDP-glucose. dTTP + D-Glucose 1-phosphate <=> Diphosphate + dTDP-glucose (R02328, EC 2.7.7.24). Catalysed by glucose-1-phosphate thymidylyltransferase: oleS (NO713_05642).
Step 2: dTDP-glucose <=> dTDP-4-oxo-6-deoxy-D-glucose. dTDP-glucose <=> dTDP-4-oxo-6-deoxy-D-glucose + H2O (R06513, EC 4.2.1.46). Catalysed by dTDP-glucose 4,6-dehydratase: rfbB (NO713_03189).
Step 3: dTDP-4-oxo-6-deoxy-D-glucose <=> dTDP-4-dehydro-beta-L-rhamnose (R06514, EC 5.1.3.13). Catalysed by dTDP-4-dehydrorhamnose 3,5-epimerase: rmlC (NO713_05644).
Step 4: dTDP-4-dehydro-beta-L-rhamnose <=> dTDP-L-rhamnose. dTDP-L-rhamnose + NADP+ <=> dTDP-4-dehydro-beta-L-rhamnose + NADPH + H+ (R02777, EC 1.1.1.133). Catalysed by dTDP-4-dehydrorhamnose reductase: mat2b (NO713_03331), rmlD (NO713_05643).

The pathway described above: Metabolic pathways - Planktothrix pseudagardhii
KEGG pathway ppsu01100
